Sesquiterpenoid and triterpenoid biosynthesis in Staphylococcus aureus (strain MRSA ST398 / isolate S0385)
Subsystem of Path2Models BMID000000142353, a genome-scale metabolic model of Staphylococcus aureus (strain MRSA ST398 / isolate S0385). It holds 1 reaction and 1 gene.
The model assigns no subsystems; reactions are grouped by the KEGG pathway of their KEGG reaction, so a group may be only a fragment of its pathway. Arrows are two-way because the pipeline did not curate directions.

reaction | equation | compartment | EC | gene rule | PMID
farnesyl-diphosphate:farnesyl-diphosphate farnesyltransferase | 2 Farnesyl diphosphate ⇌ diphosphate(3-) + presqualene diphosphate | intracellular | 2.5.1.-, 2.5.1.103, 2.5.1.21, 2.5.1.96 | SAPIG2613 | -